AGORA2 Streptococcus agalactiae GB00245: Tetrahydrobiopterin metabolism
Organism: Streptococcus agalactiae GB00245
4 reactions and 4 genes.

1. GTP Cyclohydrolase I (GTPCI), EC 3.5.4.16
   GTP + H2O -> 7,8-dihydroneopterin 3-triphosphate(4-) + Formate + H+  (cytosol)
   Genes: 1154911.3.1896_1.peg

2. Tetrahydrobiopterin-4A-Carbinolamine Dehydratase (THBPT4ACAMDASE)
   4a-hydroxytetrahydrobiopterin -> 6,7-dihydrobiopterin + H2O  (cytosol)
   Genes: WP_000403403.1

3. 6, 7-Dihydropteridine Reductase (DHPR), EC 1.5.1.34
   6,7-dihydrobiopterin + H+ + NADH -> NAD+ + 5,6,7,8-tetrahydrobiopterin  (cytosol)
   Genes: SAG0320_RS115360 or SAG0320_RS112355

4. NADPH:6, 7-Dihydropteridine Oxidoreductase Ec:1.5.1.34 (r0398)
   6,7-dihydrobiopterin + H+ + NADPH -> NADP+ + 5,6,7,8-tetrahydrobiopterin  (cytosol)
   Genes: SAG0320_RS115360 or SAG0320_RS112355

Genes: SAG0320_RS115360, SAG0320_RS112355, 1154911.3.1896_1.peg, WP_000403403.1